Pathway: Degradation of aromatic compounds - Janthinobacterium sp. B9-8
KEGG pathway jab01220
Organism: Janthinobacterium sp. B9-8 (Prokaryotes > Bacteria > Betaproteobacteria > Janthinobacterium)
Projected from a reference pathway through KEGG orthologs, so not all of it need apply to this organism.
Class: Pathway map

Microorganisms are known to be capable of degrading diverse chemical substances including man-made chemicals in the environment that are mostly aromatic compounds. This diagram illustrates combination patterns of reaction modules for biodegradation of aromatic compounds, consisting of three main types of ring dihydroxylation modules, followed by meta- or ortho-cleavage modules, together with an optional preprocessing module for converting methyl group to carboxyl group on the aromatic ring.

## Reactions
  2-Hydroxymuconate <=> gamma-Oxalocrotonate (R03966, EC 5.3.2.6). Catalysed by 4-oxalocrotonate tautomerase: VN23_10975.
  Acetaldehyde => Acetyl-CoA. Acetaldehyde + CoA + NAD+ <=> Acetyl-CoA + NADH + H+ (R00228, EC 1.2.1.10). Catalysed by acetaldehyde dehydrogenase / alcohol dehydrogenase: VN23_06255.
  2-Hydroxy-5-methyl-cis,cis-muconate <=> 2-Oxo-5-methyl-cis-muconate (R05389, EC 5.3.2.6). Catalysed by 4-oxalocrotonate tautomerase: VN23_10975.
  5-Carboxymethyl-2-hydroxymuconate <=> 5-Carboxy-2-oxohept-3-enedioate (R04379, EC 5.3.3.10). Catalysed by 5-carboxymethyl-2-hydroxymuconate isomerase: VN23_19005.
  Phenol => 4-Hydroxybenzoate. 4-Hydroxybenzoate <=> Phenol + CO2 (R01238, EC 4.1.1.61). Catalysed by flavin prenyltransferase: VN23_18750.
  1-Hydroxymethylnaphthalene => 1-Naphthaldehyde. 1-Hydroxymethylnaphthalene + NAD+ <=> 1-Naphthaldehyde + NADH + H+ (R06917, EC 1.1.1.1). Catalysed by S-(hydroxymethyl)glutathione dehydrogenase / alcohol dehydrogenase: VN23_00765; acetaldehyde dehydrogenase / alcohol dehydrogenase: VN23_06255; alcohol dehydrogenase: VN23_11160.
  (2-Naphthyl)methanol => 2-Naphthaldehyde. (2-Naphthyl)methanol + NAD+ <=> 2-Naphthaldehyde + NADH + H+ (R06927, EC 1.1.1.1). Catalysed by S-(hydroxymethyl)glutathione dehydrogenase / alcohol dehydrogenase: VN23_00765; acetaldehyde dehydrogenase / alcohol dehydrogenase: VN23_06255; alcohol dehydrogenase: VN23_11160.
